blankName (saracardoso/Metabolic_Models): Fatty acid biosynthesis (even-chain)
Organism: Homo sapiens
30 reactions and 6 genes.

1. MAR02152, EC 2.3.1.85, 2.3.1.179
   acetyl-[ACP] + H+ + malonyl-[ACP] -> [ACP] + acetoacetyl-[ACP] + CO2  (cytosol)
   Genes: OXSM or FASN
   Evidence: PMID 11750882, 4452359, 6137188, 7567999, 7834997, 8962082
   KEGG R04355; MetaNetX MNXR100912

2. MAR02153, EC 2.3.1.85, 2.3.1.86, 1.1.1.100
   acetoacetyl-[ACP] + H+ + NADPH -> (R)-3-hydroxybutanoyl-[ACP] + NADP+  (cytosol)
   Genes: FASN
   Evidence: PMID 11750882, 4452359, 6137188, 7567999, 7834997, 8962082
   KEGG R04533; MetaNetX MNXR94951

3. MAR02154, EC 2.3.1.85, 4.2.1.59
   (R)-3-hydroxybutanoyl-[ACP] -> but-2-enoyl-[ACP] + H2O  (cytosol)
   Genes: FASN
   Evidence: PMID 6137188, 8962082
   KEGG R04428; MetaNetX MNXR94886

4. MAR02155, EC 2.1.3.85, 1.3.1.39
   but-2-enoyl-[ACP] + H+ + NADPH -> butyryl-[ACP] + NADP+  (cytosol)
   Genes: PECR or MECR or FASN
   KEGG R04430; MetaNetX MNXR108884

5. MAR02156, EC 2.3.1.85, 2.3.1.41, 2.3.1.179
   butyryl-[ACP] + H+ + malonyl-[ACP] -> [ACP] + 3-oxohexanoyl-[ACP] + CO2  (cytosol)
   Genes: OXSM or FASN
   Evidence: PMID 11750882, 4452359, 6137188, 7567999, 7834997, 8962082
   KEGG R04952; MetaNetX MNXR109245

6. MAR02157, EC 2.3.1.85, 2.3.1.86, 1.1.1.100
   3-oxohexanoyl-[ACP] + H+ + NADPH -> D-3-hydroxyhexanoyl-[ACP] + NADP+  (cytosol)
   Genes: FASN
   Evidence: PMID 11750882, 4452359, 6137188, 7567999, 7834997, 8962082
   KEGG R04953; MetaNetX MNXR94952

7. MAR02158, EC 2.3.1.85, 4.2.1.59
   D-3-hydroxyhexanoyl-[ACP] -> (2E)-hexenoyl-[ACP] + H2O  (cytosol)
   Genes: FASN
   Evidence: PMID 7567999
   KEGG R04954; MetaNetX MNXR94887

8. MAR02159, EC 2.3.1.85, 1.3.1.39
   (2E)-hexenoyl-[ACP] + H+ + NADPH -> hexanoyl-[ACP] + NADP+  (cytosol)
   Genes: FASN
   Evidence: PMID 7567999
   Rhea 41833, 41832; KEGG R04956; MetaNetX MNXR109247

9. MAR02160, EC 2.3.1.85, 2.3.1.41, 2.3.1.179
   H+ + hexanoyl-[ACP] + malonyl-[ACP] -> [ACP] + 3-oxooctanoyl-[ACP] + CO2  (cytosol)
   Genes: OXSM or FASN
   Evidence: PMID 11750882, 4452359, 6137188, 7567999, 7834997, 8962082
   KEGG R04957; MetaNetX MNXR109248

10. MAR02161, EC 2.3.1.85, 2.3.1.86, 1.1.1.100
   3-oxooctanoyl-[ACP] + H+ + NADPH -> (R)-3-hydroxyoctanoyl-[ACP] + NADP+  (cytosol)
   Genes: FASN
   Evidence: PMID 11750882, 4452359, 6137188, 7567999, 7834997, 8962082
   KEGG R04536; MetaNetX MNXR94953

11. MAR02162, EC 2.3.1.85, 4.2.1.59
   (R)-3-hydroxyoctanoyl-[ACP] -> (2E)-octenoyl-[ACP] + H2O  (cytosol)
   Genes: FASN
   Evidence: PMID 7567999
   KEGG R04537; MetaNetX MNXR94888

12. MAR02163, EC 2.3.1.85, 1.3.1.39
   (2E)-octenoyl-[ACP] + H+ + NADPH -> NADP+ + octanoyl-[ACP]  (cytosol)
   Genes: FASN
   Evidence: PMID 7567999
   Rhea 41849, 41848; KEGG R04959; MetaNetX MNXR109250

13. MAR02164, EC 2.3.1.85, 2.3.1.41, 2.3.1.179
   H+ + malonyl-[ACP] + octanoyl-[ACP] -> [ACP] + 3-oxodecanoyl-[ACP] + CO2  (cytosol)
   Genes: OXSM or FASN
   Evidence: PMID 11750882, 4452359, 6137188, 7567999, 7834997, 8962082
   KEGG R04960; MetaNetX MNXR109251

14. MAR02165, EC 2.3.1.85, 2.3.1.86, 1.1.1.100
   3-oxodecanoyl-[ACP] + H+ + NADPH -> (R)-3-hydroxydecanoyl-[ACP] + NADP+  (cytosol)
   Genes: FASN
   Evidence: PMID 11750882, 4452359, 6137188, 7567999, 7834997, 8962082
   KEGG R04534; MetaNetX MNXR94941

15. MAR02166, EC 2.3.1.85, 4.2.1.59
   (R)-3-hydroxydecanoyl-[ACP] -> (2E)-decenoyl-[ACP] + H2O  (cytosol)
   Genes: FASN
   Evidence: PMID 7567999
   KEGG R04535; MetaNetX MNXR94876

16. MAR02167, EC 2.3.1.85, 1.3.1.39
   (2E)-decenoyl-[ACP] + H+ + NADPH -> decanoyl-[ACP] + NADP+  (cytosol)
   Genes: FASN
   Evidence: PMID 7567999
   Rhea 41865, 41864; KEGG R04962; MetaNetX MNXR109253

17. MAR02168, EC 2.3.1.85, 2.3.1.41, 2.3.1.179
   decanoyl-[ACP] + H+ + malonyl-[ACP] -> [ACP] + 3-oxododecanoyl-[ACP] + CO2  (cytosol)
   Genes: OXSM or FASN
   Evidence: PMID 11750882, 4452359, 6137188, 7567999, 7834997, 8962082
   KEGG R04963; MetaNetX MNXR109254

18. MAR02169, EC 2.3.1.85, 2.3.1.86, 1.1.1.100
   3-oxododecanoyl-[ACP] + H+ + NADPH -> D-3-hydroxydodecanoyl-[ACP] + NADP+  (cytosol)
   Genes: FASN
   Evidence: PMID 11750882, 4452359, 6137188, 7567999, 7834997, 8962082
   KEGG R04964; MetaNetX MNXR94942

19. MAR02170, EC 2.3.1.85, 4.2.1.59
   D-3-hydroxydodecanoyl-[ACP] -> (2E)-dodecenoyl-[ACP] + H2O  (cytosol)
   Genes: FASN
   Evidence: PMID 7567999
   KEGG R04965; MetaNetX MNXR94877

20. MAR02171, EC 2.3.1.85, 1.3.1.39
   (2E)-dodecenoyl-[ACP] + H+ + NADPH -> dodecanoyl-[ACP] + NADP+  (cytosol)
   Genes: FASN
   Evidence: PMID 7567999
   Rhea 41881, 41880; KEGG R04725; MetaNetX MNXR109081

21. MAR02173, EC 2.3.1.85, 2.3.1.41, 2.3.1.179
   dodecanoyl-[ACP] + H+ + malonyl-[ACP] -> [ACP] + 3-oxotetradecanoyl-[ACP] + CO2  (cytosol)
   Genes: OXSM or FASN
   Evidence: PMID 11750882, 4452359, 6137188, 7567999, 7834997, 8962082
   KEGG R04726; MetaNetX MNXR109082

22. MAR02174, EC 2.3.1.85, 2.3.1.86, 1.1.1.100
   3-oxotetradecanoyl-[ACP] + H+ + NADPH -> HMA + NADP+  (cytosol)
   Genes: FASN
   Evidence: PMID 11750882, 4452359, 6137188, 7567999, 7834997, 8962082
   KEGG R04566; MetaNetX MNXR94944

23. MAR02175, EC 2.3.1.85, 4.2.1.59
   HMA -> (2E)-tetradecenoyl-[ACP] + H2O  (cytosol)
   Genes: FASN
   Evidence: PMID 7567999
   KEGG R04568; MetaNetX MNXR94879

24. MAR02176, EC 2.3.1.85, 1.3.1.39
   (2E)-tetradecenoyl-[ACP] + H+ + NADPH -> NADP+ + tetradecanoyl-[ACP]  (cytosol)
   Genes: FASN
   Evidence: PMID 7567999
   Rhea 41897, 41896; KEGG R04967; MetaNetX MNXR109256

25. MAR02178, EC 2.3.1.85, 2.3.1.41, 2.3.1.179
   H+ + malonyl-[ACP] + tetradecanoyl-[ACP] -> [ACP] + 3-oxohexadecanoyl-[ACP] + CO2  (cytosol)
   Genes: OXSM or FASN
   Evidence: PMID 11750882, 4452359, 6137188, 7567999, 7834997, 8962082
   KEGG R04968; MetaNetX MNXR109257

26. MAR02179, EC 2.3.1.85, 2.3.1.86, 1.1.1.100
   3-oxohexadecanoyl-[ACP] + H+ + NADPH -> (R)-3-hydroxypalmitoyl-[ACP] + NADP+  (cytosol)
   Genes: FASN
   Evidence: PMID 11750882, 4452359, 6137188, 7567999, 7834997, 8962082
   KEGG R04543; MetaNetX MNXR94946

27. MAR02180, EC 2.3.1.85, 4.2.1.59
   (R)-3-hydroxypalmitoyl-[ACP] -> (2E)-hexadecenoyl-[ACP] + H2O  (cytosol)
   Genes: FASN
   Evidence: PMID 7567999
   KEGG R04544; MetaNetX MNXR94881

28. MAR02181, EC 2.3.1.85, 1.3.1.39
   (2E)-hexadecenoyl-[ACP] + H+ + NADPH -> hexadecanoyl-[ACP] + NADP+  (cytosol)
   Genes: FASN
   Evidence: PMID 7567999
   Rhea 41913, 41912; KEGG R04970; MetaNetX MNXR109259

29. MAR04156, EC 6.4.1.2
   acetyl-CoA + ATP + HCO3- -> ADP + H+ + malonyl-CoA + Pi  (cytosol)
   Genes: ACACB or ACACA
   Evidence: PMID 7732023, 16854592, 18455495, 10677481, 16721829, 17126822, 235695, 24055, 6116153, 6116159, 6116163, 6138355, 7732023, 9099716
   Rhea 11309, 11308; KEGG R00742; MetaNetX MNXR95219

30. MAR04295, EC 6.4.1.2
   acetyl-CoA + ATP + HCO3- -> ADP + H+ + malonyl-CoA + Pi  (mitochondria)
   Genes: ACACB
   Evidence: PMID 10677481, 16721829, 17126822, 235695, 24055, 6116153, 6116159, 6116163, 6138355, 7732023, 9099716
   Rhea 11309, 11308; KEGG R00742; MetaNetX MNXR95219

Genes: OXSM, FASN, PECR, MECR, ACACB, ACACA